1 2 Propanediol Catabolism in Flavonifractor plautii YL31
Subsystem of EMBL GEMs Flavonifractor plautii YL31, a genome-scale metabolic model of Flavonifractor plautii YL31. It holds 3 reactions and 3 genes.
The model file names no subsystems; reactions are grouped by the subsystem or pathway that their identifiers have in BiGG, VMH, KEGG or MetaCyc, so a group may be only a fragment of its pathway.

reaction | equation | compartment | EC | gene rule | PMID
12PPDRDH: R Propane 1 2 diol dehydratase | (R)-Propane-1,2-diol → H2O + Propanal | cytosol | - | - | -
ALCD3ir: Alcohol dehydrogenase Propanal | H+ + Nicotinamide adenine dinucleotide - reduced + Propanal ⇌ Nicotinamide adenine dinucleotide + 1-Propanol | cytosol | 1.1.1.202 | WP_065533939.1 or WP_065534871.1 | -
MMSAD2: Methylmalonate-semialdehyde dehydrogenase (propanol) | Coenzyme A + Nicotinamide adenine dinucleotide + Propanal ⇌ H+ + Nicotinamide adenine dinucleotide - reduced + Propanoyl-CoA | cytosol | 1.2.1.87 | WP_065534865.1 | -

Genes: WP_065533939.1, WP_065534871.1, WP_065534865.1